Path2Models BMID000000140631: Reactions with no subsystem
Organism: Blattabacterium sp. subsp. Periplaneta americana (strain BPLAN)
13 reactions and 23 genes.

reaction | equation | compartment | EC | gene rule | PMID
succinate:acceptor oxidoreductase | AH2 + fumarate(2-) <=> succinate(2-) + an oxidized electron acceptor | intracellular | 1.3.99.1 | BPLAN_480 or BPLAN_481 or BPLAN_482 | -
O3-acetyl-L-serine:thiosulfate 2-amino-2-carboxyethyltransferase (reducing, L-cysteine-forming) | H(+) + thioredoxin + trioxidosulfanidosulfate(1-) + O-acetyl-L-serine zwitterion <=> thioredoxin disulfide + acetate + L-cysteine zwitterion + HSO(3)(-) | intracellular | 2.5.1.47, 2.5.1.49, 4.2.99.8 | BPLAN_361 | -
Cystathionine L-homocysteine-lyase (deaminating) | H2O + cystathionine <=> homocysteine zwitterion + NH4(+) + pyruvate | intracellular | 4.4.1.8 | BPLAN_072 | -
2-Acetolactate pyruvate-lyase (carboxylating) | pyruvate + 2-Hydroxyethyl-ThPP <=> H(+) + 2-acetyllactate + Thiamine diphosphate | intracellular | 2.2.1.6 | BPLAN_084 or BPLAN_085 | -
pyruvate:NAD+ 2-oxidoreductase (CoA-acetylating) | CoA + pyruvate + NAD(+) <=> NADH(2-) + CO(2) + acetyl-CoA(4-) | intracellular | 1.2.1.-, 1.2.1.51, 1.2.4.1, 1.8.1.4, 2.3.1.12 | BPLAN_194 or BPLAN_421 or BPLAN_486 or BPLAN_536 or BPLAN_537 | -
Acetyl-CoA:carbon-dioxide ligase (ADP-forming) | acetyl-CoA(4-) + Carboxybiotin-carboxyl-carrier protein <=> malonyl-CoA(5-) + Holo-[carboxylase] | intracellular | 6.4.1.2 | BPLAN_123 or BPLAN_124 or BPLAN_162 or BPLAN_479 | -
biotin-carboxyl-carrier-protein:carbon-dioxide ligase (ADP-forming) | ATP + bicarbonate + Holo-[carboxylase] <=> Carboxybiotin-carboxyl-carrier protein + ADP + phosphate | intracellular | 6.3.4.14 | BPLAN_123 or BPLAN_124 or BPLAN_162 or BPLAN_479 | -
2-Oxoglutarate dehydrogenase complex | CoA + 2-oxoglutarate + NAD(+) <=> NADH(2-) + CO(2) + succinyl-CoA(5-) | intracellular | 1.2.1.52, 1.2.4.2, 1.8.1.4, 2.3.1.61 | BPLAN_005 or BPLAN_044 or BPLAN_045 or BPLAN_421 or BPLAN_486 | -
2-oxoglutarate:[dihydrolipoyllysine-residue succinyltransferase]-lipoyllysine 2-oxidoreductase (decarboxylating, acceptor-succinylating) | 2 H(+) + 2-oxoglutarate + Enzyme N6-(lipoyl)lysine <=> CO(2) + [Dihydrolipoyllysine-residue succinyltransferase] S-succinyldihydrolipoyllysine | intracellular | 1.2.4.2 | BPLAN_005 or BPLAN_044 or BPLAN_045 or BPLAN_421 or BPLAN_486 | -
RXN-13158.c | NAD(+) + (2R,3S)-3-isopropylmalate(2-) <=> NADH(2-) + CO(2) + 4-methyl-2-oxopentanoate | intracellular | 1.1.1.85 | BPLAN_564 | -
L-Histidinol:NAD+ oxidoreductase | 3 H(+) + 2 NADH(2-) + L-histidine zwitterion <=> L-histidinol(1+) + H2O + 2 NAD(+) | intracellular | 1.1.1.23 | BPLAN_206 | -
3-isopropylmalate dehydratase | (2S)-2-isopropylmalate(2-) <=> (2R,3S)-3-isopropylmalate(2-) | intracellular | 4.2.1.33 | BPLAN_566 or BPLAN_565 | -
BIOMASS_REACTION | glycine + L-tyrosine zwitterion + L-aspartate(1-) + L-lysinium(1+) + L-threonine zwitterion + L-isoleucine zwitterion + L-leucine zwitterion + L-valine zwitterion + L-argininium(1+) + L-asparagine zwitterion + glutamate(1-) + L-glutamine zwitterion + L-proline + L-histidine zwitterion + L-alanine zwitterion + L-serine + L-cysteine zwitterion + L-methionine zwitterion + L-phenylalanine + L-tryptophan zwitterion + AMP + GMP(3-) + CMP + UMP(2-) + dAMP + dGMP(2-) + dCMP(2-) + dTMP + glycogen + ATP => ADP + phosphate + biomass | biomass | - | - | -